# Metabolic pathways - Amycolatopsis mediterranei S699 (part 10 of 10)
KEGG pathway amm01100
Organism: Amycolatopsis mediterranei S699 (Prokaryotes > Bacteria > Actinomycetota > Amycolatopsis)
Derived from the reference map by orthology, which does not show that the pathway is active here.

[Further reactions]
2-Deoxy-D-ribose 5-phosphate <=> Deoxyribose. 2-Deoxy-D-ribose 5-phosphate + ADP <=> Deoxyribose + ATP (R02750, EC 2.7.1.15). Catalysed by ribokinase: rbsK.
3-Oxoacyl-[acyl-carrier protein] <=> (3R)-3-Hydroxyacyl-[acyl-carrier protein]. (3R)-3-Hydroxyacyl-[acyl-carrier protein] + NADP+ <=> 3-Oxoacyl-[acyl-carrier protein] + NADPH + H+ (R02767, EC 1.1.1.100). Catalysed by 3-oxoacyl-[acyl-carrier protein] reductase: fabG, AMES_1427, AMES_3432, AMES_5361, AMES_5365, AMES_5570, AMES_7351.
UDP-N-acetylmuramoyl-L-alanine <=> UDP-N-acetylmuramoyl-L-alanyl-D-glutamate. ATP + UDP-N-acetylmuramoyl-L-alanine + D-Glutamate <=> ADP + Orthophosphate + UDP-N-acetylmuramoyl-L-alanyl-D-glutamate (R02783, EC 6.3.2.9). Catalysed by UDP-N-acetylmuramoylalanine--D-glutamate ligase: murD (AMES_6163).
UDP-N-acetylmuramoyl-L-alanyl-gamma-D-glutamyl-L-lysine <=> UDPMurNAc(oyl-L-Ala-D-gamma-Glu-L-Lys-D-Ala-D-Ala). ATP + UDP-N-acetylmuramoyl-L-alanyl-gamma-D-glutamyl-L-lysine + D-Alanyl-D-alanine <=> ADP + Orthophosphate + UDPMurNAc(oyl-L-Ala-D-gamma-Glu-L-Lys-D-Ala-D-Ala) (R04573, EC 6.3.2.10). Catalysed by UDP-N-acetylmuramoyl-tripeptide--D-alanyl-D-alanine ligase: murF.
UDPMurNAc(oyl-L-Ala-D-gamma-Glu-L-Lys-D-Ala-D-Ala) <=> MurAc(oyl-L-Ala-D-gamma-Glu-L-Lys-D-Ala-D-Ala)-diphospho-undecaprenol. UDPMurNAc(oyl-L-Ala-D-gamma-Glu-L-Lys-D-Ala-D-Ala) + di-trans,poly-cis-Undecaprenyl phosphate <=> UMP + MurAc(oyl-L-Ala-D-gamma-Glu-L-Lys-D-Ala-D-Ala)-diphospho-undecaprenol (R05629, EC 2.7.8.13). Catalysed by phospho-N-acetylmuramoyl-pentapeptide-transferase: mraY.
MurAc(oyl-L-Ala-D-gamma-Glu-L-Lys-D-Ala-D-Ala)-diphospho-undecaprenol <=> Undecaprenyl-diphospho-N-acetylmuramoyl-(N-acetylglucosamine)-L-alanyl-gamma-D-glutamyl-L-lysyl-D-alanyl-D-alanine. MurAc(oyl-L-Ala-D-gamma-Glu-L-Lys-D-Ala-D-Ala)-diphospho-undecaprenol + UDP-N-acetyl-alpha-D-glucosamine <=> Undecaprenyl-diphospho-N-acetylmuramoyl-(N-acetylglucosamine)-L-alanyl-gamma-D-glutamyl-L-lysyl-D-alanyl-D-alanine + UDP (R05662, EC 2.4.1.227). Catalysed by UDP-N-acetylglucosamine--N-acetylmuramyl-(pentapeptide) pyrophosphoryl-undecaprenol N-acetylglucosamine transferase: murG.
Undecaprenyl-diphospho-N-acetylmuramoyl-(N-acetylglucosamine)-L-alanyl-gamma-D-glutamyl-L-lysyl-D-alanyl-D-alanine <=> Undecaprenyl-diphospho-N-acetylmuramoyl-(N-acetylglucosamine)-L-alanyl-D-isoglutaminyl-L-lysyl-D-alanyl-D-alanine. ATP + Undecaprenyl-diphospho-N-acetylmuramoyl-(N-acetylglucosamine)-L-alanyl-gamma-D-glutamyl-L-lysyl-D-alanyl-D-alanine + Ammonia <=> ADP + Orthophosphate + Undecaprenyl-diphospho-N-acetylmuramoyl-(N-acetylglucosamine)-L-alanyl-D-isoglutaminyl-L-lysyl-D-alanyl-D-alanine (R05030, EC 6.3.5.13). Catalysed by lipid II isoglutaminyl synthase (glutamine-hydrolysing): AMES_8506; lipid II isoglutaminyl synthase (glutamine-hydrolysing): AMES_8507.
XTP <=> Xanthosine 5'-phosphate. XTP + H2O <=> Xanthosine 5'-phosphate + Diphosphate (R02720, EC 3.6.1.66). Catalysed by XTP/dITP diphosphohydrolase: AMES_7585.
5-Hydroxyindoleacetaldehyde <=> Serotonin. Serotonin + H2O + Oxygen <=> 5-Hydroxyindoleacetaldehyde + Ammonia + Hydrogen peroxide (R02908, EC 1.4.3.4). Catalysed by monoamine oxidase: AMES_3442.
Pantetheine <=> Pantetheine 4'-phosphate. ATP + Pantetheine <=> ADP + Pantetheine 4'-phosphate (R02971, EC 2.7.1.33). Catalysed by type I pantothenate kinase: coaA; type III pantothenate kinase: coaX.
UDP-N-acetylmuramoyl-L-alanine <=> UDP-N-acetylmuramate. ATP + UDP-N-acetylmuramate + L-Alanine <=> ADP + Orthophosphate + UDP-N-acetylmuramoyl-L-alanine (R03193, EC 6.3.2.8). Catalysed by UDP-N-acetylmuramate--alanine ligase: murC (AMES_6160).
O-Acetyl-L-homoserine <=> L-Cystathionine. O-Acetyl-L-homoserine + L-Cysteine <=> L-Cystathionine + Acetate (R03217, EC 2.5.1.48). Catalysed by cystathionine gamma-synthase: metB.
4-Trimethylammoniobutanal <=> 4-Trimethylammoniobutanoate. 4-Trimethylammoniobutanal + NAD+ + H2O <=> 4-Trimethylammoniobutanoate + NADH + H+ (R03283, EC 1.2.1.3). Catalysed by aldehyde dehydrogenase (NAD+): AMES_0878, AMES_1392, AMES_3788, AMES_7025, AMES_7101.
2-Carboxy-2,5-dihydro-5-oxofuran-2-acetate <=> 3-Carboxy-cis,cis-muconate (R03307, EC 5.5.1.2). Catalysed by 3-carboxy-cis,cis-muconate cycloisomerase: pcaB (AMES_0316).
3-Carboxy-cis,cis-muconate <=> 3,4-Dihydroxybenzoate. 3,4-Dihydroxybenzoate + Oxygen <=> 3-Carboxy-cis,cis-muconate (R01631, EC 1.13.11.3). Catalysed by protocatechuate 3,4-dioxygenase, alpha subunit: pcaG (AMES_1847); protocatechuate 3,4-dioxygenase, beta subunit: pcaH (AMES_1846).
3-(2,3-Dihydroxyphenyl)propanoate <=> 2-Hydroxy-6-oxonona-2,4-diene-1,9-dioate. 3-(2,3-Dihydroxyphenyl)propanoate + Oxygen <=> 2-Hydroxy-6-oxonona-2,4-diene-1,9-dioate (R04376, EC 1.13.11.16). Catalysed by 2,3-dihydroxyphenylpropionate 1,2-dioxygenase: mhpB.
2-Carboxy-2,5-dihydro-5-oxofuran-2-acetate <=> 2-Oxo-2,3-dihydrofuran-5-acetate. 2-Carboxy-2,5-dihydro-5-oxofuran-2-acetate <=> 2-Oxo-2,3-dihydrofuran-5-acetate + CO2 (R03470, EC 4.1.1.44). Catalysed by 4-carboxymuconolactone decarboxylase: pcaC (AMES_1849), pcaC (AMES_3673), AMES_5120, AMES_6031, pcaC (AMES_7036), pcaC (AMES_7163), pcaC (AMES_8527).
3'-AMP <=> Adenosine. 3'-AMP + H2O <=> Adenosine + Orthophosphate (R01562, EC 3.1.3.6). Catalysed by 5'/3'-nucleotidase: surE.
3'-UMP <=> Uridine. 3'-UMP + H2O <=> Uridine + Orthophosphate (R01877, EC 3.1.3.6). Catalysed by 5'/3'-nucleotidase: surE.
Carbamate <=> Carbamoyl phosphate. ATP + Carbamate <=> ADP + Carbamoyl phosphate (R01395, EC 6.3.5.5). Catalysed by carbamoyl-phosphate synthase large subunit: carB; carbamoyl-phosphate synthase small subunit: carA.
D-Allose 6-phosphate <=> D-Allulose 6-phosphate (R09030, EC 5.3.1.6). Catalysed by ribose 5-phosphate isomerase B: rpiB.
L-Selenocysteine <=> L-Alanine + Hydrogen selenide. L-Selenocysteine + Reduced acceptor <=> Hydrogen selenide + L-Alanine + Acceptor (R03599, EC 4.4.1.16). Catalysed by cysteine desulfurase / selenocysteine lyase: iscS (AMES_2125), sufS (AMES_2804).
Hydrogen selenide <=> Selenophosphoric acid. ATP + Hydrogen selenide + H2O <=> AMP + Selenophosphoric acid + Orthophosphate (R03595, EC 2.7.9.3). Catalysed by selenide, water dikinase: selD (AMES_5058).
Selenophosphoric acid <=> L-Selenocysteinyl-tRNA(Sec). L-Seryl-tRNA(Sec) + Selenophosphoric acid <=> L-Selenocysteinyl-tRNA(Sec) + Orthophosphate (R08219, EC 2.9.1.1). Catalysed by L-seryl-tRNA(Ser) seleniumtransferase: selA (AMES_5057).
2-Dehydro-3-deoxy-L-fuconate <=> L-Fuconate. L-Fuconate <=> 2-Dehydro-3-deoxy-L-fuconate + H2O (R03688, EC 4.2.1.68). Catalysed by L-fuconate dehydratase: AMES_1821, AMES_3053.
Aminoacetone <=> Methylglyoxal. Aminoacetone + H2O + Oxygen <=> Methylglyoxal + Ammonia + Hydrogen peroxide (R02529, EC 1.4.3.4). Catalysed by monoamine oxidase: AMES_3442.
Phylloquinone <=> Phylloquinol. Phylloquinone + NADH + H+ <=> Phylloquinol + NAD+ (R03816, EC 1.6.5.2). Catalysed by NAD(P)H dehydrogenase (quinone): wrbA; NAD(P)H dehydrogenase (quinone): AMES_3031, AMES_3412, AMES_6418.
Glutaminyl-tRNA <=> L-Glutamyl-tRNA(Gln). Glutaminyl-tRNA + L-Glutamate + Orthophosphate + ADP <=> L-Glutamyl-tRNA(Gln) + L-Glutamine + ATP + H2O (R03905, EC 6.3.5.7). Catalysed by aspartyl-tRNA(Asn)/glutamyl-tRNA(Gln) amidotransferase subunit A: gatA (AMES_0071), gatA (AMES_1661), amiE (AMES_7752); aspartyl-tRNA(Asn)/glutamyl-tRNA(Gln) amidotransferase subunit B: gatB (AMES_1662); aspartyl-tRNA(Asn)/glutamyl-tRNA(Gln) amidotransferase subunit C: gatC (AMES_1660).
3'-CMP <=> Cytidine. 3'-CMP + H2O <=> Cytidine + Orthophosphate (R02370, EC 3.1.3.6). Catalysed by 5'/3'-nucleotidase: surE.
2-Hydroxyglutarate <=> 2-Hydroxyglutaryl-CoA. Acetyl-CoA + 2-Hydroxyglutarate <=> Acetate + 2-Hydroxyglutaryl-CoA (R04000, EC 2.8.3.12). Catalysed by glutaconate CoA-transferase, subunit A: gctA (AMES_1843); glutaconate CoA-transferase, subunit B: gctB (AMES_1844).
3-Hydroxyisovaleryl-CoA <=> 3-Methylcrotonyl-CoA. 3-Hydroxyisovaleryl-CoA <=> 3-Methylcrotonyl-CoA + H2O (R04137, EC 4.2.1.17). Catalysed by enoyl-CoA hydratase: paaG; 3-hydroxyacyl-CoA dehydrogenase / enoyl-CoA hydratase / 3-hydroxybutyryl-CoA epimerase: fadB.
Globoside <=> alpha-D-Galactosyl-(1->4)-beta-D-galactosyl-(1->4)-beta-D-glucosyl-(1<->1)-ceramide. alpha-D-Galactosyl-(1->4)-beta-D-galactosyl-(1->4)-beta-D-glucosyl-(1<->1)-ceramide + N-Acetyl-D-galactosamine <=> Globoside + H2O (R04184, EC 3.2.1.52). Catalysed by hexosaminidase: nagZ, AMES_5006, AMES_5985, AMES_6576, AMES_8138.
alpha-D-Galactosyl-(1->4)-beta-D-galactosyl-(1->4)-beta-D-glucosyl-(1<->1)-ceramide <=> Lactosylceramide. alpha-D-Galactosyl-(1->4)-beta-D-galactosyl-(1->4)-beta-D-glucosyl-(1<->1)-ceramide + H2O <=> D-Galactose + Lactosylceramide (R03618, EC 3.2.1.22). Catalysed by alpha-galactosidase: galA; alpha-galactosidase: galA.
(2S,3S)-3-Hydroxy-2-methylbutanoyl-CoA <=> 2-Methylacetoacetyl-CoA. (2S,3S)-3-Hydroxy-2-methylbutanoyl-CoA + NAD+ <=> 2-Methylacetoacetyl-CoA + NADH + H+ (R04203, EC 1.1.1.35). Catalysed by 3-hydroxyacyl-CoA dehydrogenase / enoyl-CoA hydratase / 3-hydroxybutyryl-CoA epimerase: fadB.
(2S,3S)-3-Hydroxy-2-methylbutanoyl-CoA <=> 2-Methylbut-2-enoyl-CoA. (2S,3S)-3-Hydroxy-2-methylbutanoyl-CoA <=> 2-Methylbut-2-enoyl-CoA + H2O (R04204, EC 4.2.1.17). Catalysed by enoyl-CoA hydratase: paaG; 3-hydroxyacyl-CoA dehydrogenase / enoyl-CoA hydratase / 3-hydroxybutyryl-CoA epimerase: fadB.
2-Methylbut-2-enoyl-CoA <=> (S)-2-Methylbutanoyl-CoA. (S)-2-Methylbutanoyl-CoA + Acceptor <=> 2-Methylbut-2-enoyl-CoA + Reduced acceptor (R03172, EC 1.3.8.5, 1.3.8.7). Catalysed by acyl-CoA dehydrogenase: acd; short-chain 2-methylacyl-CoA dehydrogenase: AMES_7012, AMES_7802.
4-Hydroxyphenylethanol <=> 4-Hydroxyphenylacetaldehyde. 4-Hydroxyphenylethanol + NAD+ <=> 4-Hydroxyphenylacetaldehyde + NADH + H+ (R04304, EC 1.1.1.90). Catalysed by aryl-alcohol dehydrogenase: AMES_3235.
O-1-Alk-1-enyl-2-acyl-sn-glycero-3-phosphoethanolamine <=> 1-Alkenyl-2-acylglycerol. O-1-Alk-1-enyl-2-acyl-sn-glycero-3-phosphoethanolamine + H2O <=> 1-Alkenyl-2-acylglycerol + Ethanolamine phosphate (R07381, EC 3.1.4.3). Catalysed by phospholipase C: plcC.
N-Acetyl-D-galactosaminyl-(N-acetylneuraminyl)-D-galactosyl-D-glucosylceramide <=> GM3. N-Acetyl-D-galactosaminyl-(N-acetylneuraminyl)-D-galactosyl-D-glucosylceramide + H2O <=> GM3 + N-Acetyl-D-galactosamine (R04586, EC 3.2.1.52). Catalysed by hexosaminidase: nagZ, AMES_5006, AMES_5985, AMES_6576, AMES_8138.
GM3 <=> Lactosylceramide. Lactosylceramide + N-Acetylneuraminate <=> GM3 + H2O (R03491, EC 3.2.1.18). Catalysed by sialidase-1: neu.
3-(3-Hydroxyphenyl)propanoic acid <=> 3-(2,3-Dihydroxyphenyl)propanoate. 3-(3-Hydroxyphenyl)propanoic acid + Oxygen + NADH + H+ <=> 3-(2,3-Dihydroxyphenyl)propanoate + H2O + NAD+ (R06786, EC 1.14.13.127). Catalysed by 3-(3-hydroxy-phenyl)propionate hydroxylase: mhpA.
Phenylpropanoate <=> cis-3-(Carboxy-ethyl)-3,5-cyclo-hexadiene-1,2-diol. Phenylpropanoate + Oxygen + NADH + H+ <=> cis-3-(Carboxy-ethyl)-3,5-cyclo-hexadiene-1,2-diol + NAD+ (R06782, EC 1.14.12.19). Catalysed by 3-phenylpropionate/trans-cinnamate dioxygenase ferredoxin reductase component: hcaD, AMES_1817, AMES_4329; 3-phenylpropionate/trans-cinnamate dioxygenase ferredoxin component: hcaC.
5-Hydroxyindoleacetaldehyde <=> 5-Hydroxyindoleacetate. 5-Hydroxyindoleacetaldehyde + NAD+ + H2O <=> 5-Hydroxyindoleacetate + H+ + NADH (R04903, EC 1.2.1.3). Catalysed by aldehyde dehydrogenase (NAD+): AMES_0878, AMES_1392, AMES_3788, AMES_7025, AMES_7101.
5-Hydroxykynurenamine <=> 4,6-Dihydroxyquinoline. 5-Hydroxykynurenamine + H2O + Oxygen <=> 4,6-Dihydroxyquinoline + Ammonia + Hydrogen peroxide + H2O (R04908, EC 1.4.3.4). Catalysed by monoamine oxidase: AMES_3442.
L-Selenocysteine <=> L-Selenocystathionine. O-Phosphorylhomoserine + L-Selenocysteine <=> L-Selenocystathionine + Orthophosphate (R04944, EC 2.5.1.48). Catalysed by cystathionine gamma-synthase: metB.
L-Selenocystathionine <=> Selenohomocysteine. L-Selenocystathionine + H2O <=> Selenohomocysteine + Ammonia + Pyruvate (R04941, EC 4.4.1.13). Catalysed by cysteine-S-conjugate beta-lyase: AMES_8166.
Selenohomocysteine <=> L-Selenomethionine. Selenohomocysteine + 5-Methyltetrahydropteroyltri-L-glutamate <=> L-Selenomethionine + Tetrahydropteroyltri-L-glutamate (R09365, EC 2.1.1.13). Catalysed by 5-methyltetrahydrofolate--homocysteine methyltransferase: metH.
L-Selenomethionine <=> Methaneselenol. L-Selenomethionine + H2O <=> Methaneselenol + Ammonia + 2-Oxobutanoate (R04770, EC 4.4.1.11). Catalysed by methionine-gamma-lyase: metB.
L-Selenomethionine <=> Selenomethionyl-tRNA(Met). ATP + L-Selenomethionine + tRNA(Met) <=> AMP + Diphosphate + Selenomethionyl-tRNA(Met) (R04773, EC 6.1.1.10). Catalysed by methionyl-tRNA synthetase: metG (AMES_8124).
L-Selenocysteine <=> L-Selenocystathionine. O-Succinyl-L-homoserine + L-Selenocysteine <=> L-Selenocystathionine + Succinate (R04946, EC 2.5.1.48). Catalysed by cystathionine gamma-synthase: metB.
GA2 <=> Lactosylceramide. GA2 + H2O <=> Lactosylceramide + N-Acetyl-D-galactosamine (R03492, EC 3.2.1.52). Catalysed by hexosaminidase: nagZ, AMES_5006, AMES_5985, AMES_6576, AMES_8138.
Guanosine 3'-phosphate <=> Guanosine. Guanosine 3'-phosphate + H2O <=> Guanosine + Orthophosphate (R02148, EC 3.1.3.6). Catalysed by 5'/3'-nucleotidase: surE.
trans-3-Chloroacrylic acid <=> trans-3-Chloroallyl aldehyde. trans-3-Chloroallyl aldehyde + H2O <=> trans-3-Chloroacrylic acid + 2 H+ (R05237, EC 1.2.1.3). Catalysed by aldehyde dehydrogenase (NAD+): AMES_0878, AMES_1392, AMES_3788, AMES_7025, AMES_7101.
trans-3-Chloroallyl aldehyde <=> trans-3-Chloro-2-propene-1-ol. trans-3-Chloro-2-propene-1-ol + NAD+ <=> trans-3-Chloroallyl aldehyde + NADH + H+ (R05233, EC 1.1.1.1). Catalysed by alcohol dehydrogenase, propanol-preferring: adh.
trans-3-Chloro-2-propene-1-ol <=> trans-1,3-Dichloropropene. trans-1,3-Dichloropropene + H2O <=> trans-3-Chloro-2-propene-1-ol + Hydrochloric acid (R05367, EC 3.8.1.5). Catalysed by haloalkane dehalogenase: dhaA (AMES_0187), dhaA (AMES_6306).
cis-3-Chloroacrylic acid <=> cis-3-Chloroallyl aldehyde. cis-3-Chloroallyl aldehyde + H2O <=> cis-3-Chloroacrylic acid + 2 H+ (R05238, EC 1.2.1.3). Catalysed by aldehyde dehydrogenase (NAD+): AMES_0878, AMES_1392, AMES_3788, AMES_7025, AMES_7101.
cis-3-Chloroallyl aldehyde <=> cis-3-Chloro-2-propene-1-ol. cis-3-Chloro-2-propene-1-ol + NAD+ <=> cis-3-Chloroallyl aldehyde + NADH + H+ (R05234, EC 1.1.1.1). Catalysed by alcohol dehydrogenase, propanol-preferring: adh.
cis-3-Chloro-2-propene-1-ol <=> cis-1,3-Dichloropropene. cis-1,3-Dichloropropene + H2O <=> cis-3-Chloro-2-propene-1-ol + Hydrochloric acid (R05368, EC 3.8.1.5). Catalysed by haloalkane dehalogenase: dhaA.
Chloroacetic acid <=> Chloroacetaldehyde. Chloroacetaldehyde + NAD+ + H2O <=> Chloroacetic acid + NADH + H+ (R05286, EC 1.2.1.3). Catalysed by aldehyde dehydrogenase (NAD+): AMES_0878, AMES_1392, AMES_3788, AMES_7025, AMES_7101.
2-Chloroethanol <=> 1,2-Dichloroethane. 1,2-Dichloroethane + H2O <=> 2-Chloroethanol + Hydrochloric acid (R05284, EC 3.8.1.5). Catalysed by haloalkane dehalogenase: dhaA.
Chloroacetic acid <=> Glycolate. Chloroacetic acid + H2O <=> Glycolate + Hydrochloric acid (R05287, EC 3.8.1.2, 3.8.1.3). Catalysed by 2-haloacid dehalogenase: AMES_0441, AMES_4565, AMES_5542; haloacetate dehalogenase: AMES_0406, AMES_3762.
Adipate semialdehyde <=> Adipate. Adipate semialdehyde + NADP+ + H2O <=> Adipate + NADPH + H+ (R05099, EC 1.2.1.4). Catalysed by NADP-dependent aldehyde dehydrogenase: AMES_5887.
Adipyl-CoA <=> 5-Carboxy-2-pentenoyl-CoA. Adipyl-CoA + FAD <=> 5-Carboxy-2-pentenoyl-CoA + FADH2 (R06943, EC 1.3.99.-). Catalysed by acyl-CoA dehydrogenase: AMES_2124.
cis-2-Chloro-4-carboxymethylenebut-2-en-1,4-olide <=> 2-Chloromaleylacetate. cis-2-Chloro-4-carboxymethylenebut-2-en-1,4-olide + H2O <=> 2-Chloromaleylacetate (R05511, EC 3.1.1.45). Catalysed by carboxymethylenebutenolidase: AMES_0268, AMES_4597, AMES_4950, AMES_6895, AMES_9023.
4-Chlorophenol <=> 4-Chlorocatechol. 4-Chlorophenol + Oxygen + NADPH + H+ <=> 4-Chlorocatechol + NADP+ + H2O (R05441, EC 1.14.13.20). Catalysed by 2,4-dichlorophenol 6-monooxygenase: AMES_5907.
4-Chlorocatechol <=> 5-Chloro-2-hydroxymuconic semialdehyde. 4-Chlorocatechol + Oxygen <=> 5-Chloro-2-hydroxymuconic semialdehyde (R05406, EC 1.13.11.2). Catalysed by catechol 2,3-dioxygenase: AMES_7202.
Cobalt-precorrin 3 <=> Cobalt-precorrin 4. Cobalt-precorrin 3 + S-Adenosyl-L-methionine <=> Cobalt-precorrin 4 + S-Adenosyl-L-homocysteine (R05809, EC 2.1.1.131). Catalysed by precorrin-2 C20-methyltransferase / precorrin-3B C17-methyltransferase: cobI.
L-Allothreonine <=> Glycine. L-Allothreonine <=> Glycine + Acetaldehyde (R06171, EC 4.1.2.48). Catalysed by threonine aldolase: ltaA.
(R,R)-Tartaric acid <=> 2-Hydroxy-3-oxosuccinate. (R,R)-Tartaric acid + NAD+ <=> 2-Hydroxy-3-oxosuccinate + NADH + H+ (R06180, EC 1.1.1.93). Catalysed by tartrate dehydrogenase/decarboxylase / D-malate dehydrogenase: ttuC.
(R)-Lipoate <=> Lipoyl-AMP. ATP + (R)-Lipoate <=> Diphosphate + Lipoyl-AMP (R07770, EC 6.3.1.20). Catalysed by lipoate---protein ligase: lplA.
3-Fluoro-cis,cis-muconate <=> 4-Fluoromuconolactone (R08116, EC 5.5.1.1). Catalysed by muconate cycloisomerase: AMES_5011.
4-Fluoromuconolactone <=> 2-Maleylacetate. 4-Fluoromuconolactone + H2O <=> 2-Maleylacetate + Hydrofluoric acid (R08121, EC 3.1.1.45). Catalysed by carboxymethylenebutenolidase: AMES_0268, AMES_4597, AMES_4950, AMES_6895, AMES_9023.
1D-chiro-Inositol <=> 1-Keto-D-chiro-inositol. 1D-chiro-Inositol + NAD+ <=> 1-Keto-D-chiro-inositol + NADH + H+ (R09951, EC 1.1.1.369). Catalysed by myo-inositol 2-dehydrogenase / D-chiro-inositol 1-dehydrogenase: iolG.
Linamarin <=> Acetone cyanohydrin. Linamarin + H2O <=> Acetone cyanohydrin + beta-D-Glucose (R10040, EC 3.2.1.21). Catalysed by beta-glucosidase: AMES_0936, AMES_1287, bglX, AMES_3954, AMES_4296, AMES_7157, AMES_7462, AMES_8483; beta-glucosidase: bglB.
Propane <=> Propan-2-ol. Propane + NADH + H+ + Oxygen <=> Propan-2-ol + NAD+ + H2O (R10702, EC 1.14.13.227). Catalysed by propane 2-monooxygenase large subunit: AMES_4272; propane 2-monooxygenase small subunit: AMES_4274; propane monooxygenase reductase component: ascD (AMES_4273); propane monooxygenase coupling protein: AMES_4275.
Propan-2-ol <=> Acetone. Propan-2-ol + NAD+ <=> Acetone + NADH + H+ (R10703, EC 1.1.1.-). Catalysed by NAD+-dependent secondary alcohol dehydrogenase Adh1: adh (AMES_4278).
L-Allothreonine <=> L-2-Amino-3-oxobutanoic acid. L-Allothreonine + NADP+ <=> L-2-Amino-3-oxobutanoic acid + NADPH + H+ (R10851, EC 1.1.1.381). Catalysed by 3-hydroxy acid dehydrogenase / malonic semialdehyde reductase: AMES_6795.
(S)-2-Aminobutanoate <=> 2-Oxobutanoate. (S)-2-Aminobutanoate + 2-Oxoglutarate <=> 2-Oxobutanoate + L-Glutamate (R10991, EC 2.6.1.42). Catalysed by branched-chain amino acid aminotransferase: ilvE.
(S)-2-Aminobutanoate <=> gamma-L-Glutamyl-L-2-aminobutyrate. ATP + L-Glutamate + (S)-2-Aminobutanoate <=> ADP + Orthophosphate + gamma-L-Glutamyl-L-2-aminobutyrate (R10993, EC 6.3.2.2). Catalysed by glutamate---cysteine ligase: gshA.
gamma-L-Glutamyl-L-2-aminobutyrate <=> Ophthalmate. ATP + gamma-L-Glutamyl-L-2-aminobutyrate + Glycine <=> ADP + Orthophosphate + Ophthalmate (R10994, EC 6.3.2.3). Catalysed by glutathione synthase: gshB.
(R)-Lipoate <=> Enzyme N6-(lipoyl)lysine. ATP + (R)-Lipoate + [Lipoyl-carrier protein]-L-lysine <=> Protein N6-(lipoyl)lysine + AMP + Diphosphate (R11143, EC 6.3.1.20). Catalysed by lipoate---protein ligase: lplA.
(R)-Lipoate <=> Lipoylprotein. ATP + (R)-Lipoate + Glycine cleavage system H <=> Lipoylprotein + AMP + Diphosphate (R12433, EC 6.3.1.20). Catalysed by lipoate---protein ligase: lplA.
Dihydrolipoate <=> Dihydrolipoyl-AMP. ATP + Dihydrolipoate <=> Dihydrolipoyl-AMP + Diphosphate (R12434). Catalysed by lipoate---protein ligase: lplA.
Bilirubin <=> Biliverdin. Bilirubin + Oxidised coenzyme F420-(gamma-Glu)n <=> Biliverdin + Reduced coenzyme F420-(gamma-Glu)n (R12481, EC 1.3.98.-). Catalysed by F420H(2)-dependent biliverdin reductase: AMES_1487.
Daidzin <=> Daidzein. Daidzin + H2O <=> Daidzein + beta-D-Glucose (R13051, EC 3.2.1.21). Catalysed by beta-glucosidase: AMES_0936, AMES_1287, bglX, AMES_3954, AMES_4296, AMES_7157, AMES_7462, AMES_8483; beta-glucosidase: bglB.
D-Cysteate <=> Pyruvate. D-Cysteate + H2O <=> Pyruvate + HSO3- + Ammonia (R13759). Catalysed by L-cysteate sulfo-lyase: dcyD.
Acyl-[acyl-carrier protein] + Malonyl-[acyl-carrier protein] <=> 3-Oxoacyl-[acyl-carrier protein] + CO2 + Acyl-carrier protein (R02768, EC 2.3.1.179). Catalysed by 3-oxoacyl-[acyl-carrier-protein] synthase II: fabF.
1,3,4,6-Tetrachloro-1,4-cyclohexadiene + H2O <=> 2,4,5-Trichloro-2,5-cyclohexadiene-1-ol + Hydrochloric acid (R05369, EC 3.8.1.5). Catalysed by haloalkane dehalogenase: dhaA.
2,4,5-Trichloro-2,5-cyclohexadiene-1-ol + H2O <=> 2,5-Dichloro-2,5-cyclohexadiene-1,4-diol + Hydrochloric acid (R05370, EC 3.8.1.5). Catalysed by haloalkane dehalogenase: dhaA.

[Other genes on the map]
desC (AMES_2794): stearoyl-CoA desaturase (delta-9 desaturase) [K00507; EC 1.14.19.1]
desC (AMES_4461): stearoyl-CoA desaturase (delta-9 desaturase) [K00507; EC 1.14.19.1]
desC (AMES_5513): stearoyl/acyl-CoA desaturase (delta-9 desaturase) [K00507; EC 1.14.19.1]
desC (AMES_8105): stearoyl-CoA desaturase (delta-9 desaturase) [K00507; EC 1.14.19.1]
AMES_6703: hypothetical protein [K01822; EC 5.3.3.1]
atpB (AMES_7664): F-type H+-transporting ATPase subunit a [K02108]
atpF (AMES_7662): F-type H+-transporting ATPase subunit b [K02109]
atpE (AMES_3999): F-type H+-transporting ATPase subunit c [K02110]
atpE (AMES_7663): F-type H+-transporting ATPase subunit c [K02110]
atpA (AMES_7660): F-type H+-transporting ATPase subunit alpha [K02111; EC 7.1.2.2, 7.2.2.1]
atpD (AMES_7658): F-type H+-transporting ATPase subunit beta [K02112; EC 7.1.2.2, 7.2.2.1]
atpH (AMES_7661): F-type H+-transporting ATPase subunit delta [K02113]
atpC (AMES_7657): F-type H+-transporting ATPase subunit epsilon [K02114]
atpG (AMES_7659): F-type H+-transporting ATPase subunit gamma [K02115]
coxA (AMES_3027): cytochrome C oxidase subunit I [K02274; EC 7.1.1.9]
coxA (AMES_5642): cytochrome C oxidase subunit I [K02274; EC 7.1.1.9]
coxA (AMES_7612): cytochrome C oxidase subunit I [K02274; EC 7.1.1.9]
coxB (AMES_2171): cytochrome C oxidase subunit II [K02275; EC 7.1.1.9]
coxC (AMES_2178): cytochrome C oxidase subunit III [K02276; EC 7.1.1.9]
ftsI (AMES_6167): cell division protein FtsI [K03587; EC 3.4.16.4]
ndh (AMES_5161): NADH dehydrogenase [K03885; EC 1.6.5.9]
ndh (AMES_6093): NADH dehydrogenase [K03885; EC 1.6.5.9]
ndh (AMES_8059): NADH dehydrogenase [K03885; EC 1.6.5.9]
qcrC (AMES_2179): ubiquinol-cytochrome C reductase cytochrome C subunit [K03889; EC 7.1.1.8]
qcrA (AMES_2180): ubiquinol-cytochrome C reductase iron-sulfur subunit [K03890; EC 7.1.1.8]
qcrA (AMES_5643): ubiquinol-cytochrome C reductase iron-sulfur subunit [K03890; EC 7.1.1.8]
qcrB (AMES_2181): ubiquinol-cytochrome C reductase cytochrome b subunit [K03891; EC 7.1.1.8]
qcrB (AMES_5644): ubiquinol-cytochrome C reductase cytochrome b subunit [K03891; EC 7.1.1.8]
AMES_0050: peptidoglycan glycosyl transferase [K05364]
dacC (AMES_0842): D-alanyl-D-alanine carboxypeptidase [K07258; EC 3.4.16.4]
dacC (AMES_4340): D-alanyl-D-alanine carboxypeptidase [K07258; EC 3.4.16.4]
dacB (AMES_8623): D-alanyl-D-alanine carboxypeptidase [K07259; EC 3.4.16.4, 3.4.21.-]
AMES_4978: lysine/ornithine N-monooxygenase [K10531; EC 1.14.13.195, 1.14.13.196]
AMES_4427: type I polyketide synthase [K12437]
AMES_5396: integral membrane protein [K16937; EC 1.8.5.2]
AMES_3695: N-acylglucosamine 2-epimerase [K18479; EC 5.3.1.31]
AMES_5125: N-acylglucosamine 2-epimerase [K18479; EC 5.3.1.31]
AMES_6768: hypothetical protein [K21160]
AMES_6767: enediyne biosynthesis protein [K21161]
AMES_6766: ASPIC/UnbV domain-containing protein [K21162]
AMES_6765: hypothetical protein [K21163]
AMES_6764: cytochrome P450 [K21164]
AMES_6763: hypothetical protein [K21165]
AMES_6762: oxidoreductase [K21166]
AMES_6760: wyosine base formation [K21167]
AMES_5860: phosphoesterase [K21302; EC 3.1.3.64]
AMES_2070: fatty acid desaturase [K22769; EC 1.14.19.-]
AMES_2071: ferredoxin reductase [K22770]
gdh (AMES_1395): threonine dehydrogenase and related Zn-dependent dehydrogenase [K22969; EC 1.1.1.47]
AMES_2172: integral membrane protein [K27109; EC 7.1.1.9]

[Modules complete in this genome]
Valine/isoleucine biosynthesis, pyruvate => valine / 2-oxobutanoate => isoleucine (M00019)
Serine biosynthesis, glycerate-3P => serine (M00020)
GABA (gamma-Aminobutyrate) shunt (M00027)
Tetrahydrofolate biosynthesis, GTP => THF (M00126)
C10-C20 isoprenoid biosynthesis, bacteria (M00364)
C10-C20 isoprenoid biosynthesis, archaea (M00365)
Histidine biosynthesis, PRPP => histidine (M00026)
Ornithine biosynthesis, glutamate => ornithine (M00028)
Methionine degradation (M00035)
De novo purine biosynthesis, PRPP + glutamine => IMP (M00048)
Adenine ribonucleotide biosynthesis, IMP => ADP,ATP (M00049)
Guanine ribonucleotide biosynthesis, IMP => GDP,GTP (M00050)
Pyrimidine ribonucleotide biosynthesis, UMP => UDP/UTP,CDP/CTP (M00052)
Polyamine biosynthesis, arginine => ornithine => putrescine (M00134)
Ectoine biosynthesis, aspartate => ectoine (M00033)
Deoxyribonucleotide biosynthesis, ADP/GDP/CDP/UDP => dATP/dGTP/dCTP/dUTP (M00053)
Leucine degradation, leucine => acetoacetate + acetyl-CoA (M00036)
beta-Oxidation, acyl-CoA synthesis (M00086)
GABA biosynthesis, eukaryotes, putrescine => GABA (M00135)
NADH:quinone oxidoreductase, prokaryotes (M00144)
Succinate dehydrogenase, prokaryotes (M00149)
Citrate cycle, first carbon oxidation, oxaloacetate => 2-oxoglutarate (M00010)
Citrate cycle, second carbon oxidation, 2-oxoglutarate => oxaloacetate (M00011)
Glyoxylate cycle (M00012)
Glycolysis, core module involving three-carbon compounds (M00002)
Gluconeogenesis, oxaloacetate => fructose-6P (M00003)
Pentose phosphate pathway (Pentose phosphate cycle) (M00004)
PRPP biosynthesis, ribose-5P => PRPP (M00005)
Pentose phosphate pathway, oxidative phase, glucose-6P => ribulose-5P (M00006)
Glycolysis (Embden-Meyerhof pathway), glucose => pyruvate (M00001)
NAD biosynthesis, aspartate => quinolinate => NAD (M00115)
Glutathione biosynthesis, glutamate => glutathione (M00118)
Pantothenate biosynthesis, valine/L-aspartate => pantothenate (M00119)
Pentose phosphate pathway, non-oxidative phase, fructose-6P => ribose-5P (M00007)
Entner-Doudoroff pathway, glucose-6P => glyceraldehyde-3P + pyruvate (M00008)
Citrate cycle (TCA cycle, Krebs cycle) (M00009)
Proline biosynthesis, glutamate => proline (M00015)
Lysine biosynthesis, succinyl-DAP pathway, aspartate => lysine (M00016)
Methionine biosynthesis, aspartate => homoserine => methionine (M00017)
Threonine biosynthesis, aspartate => homoserine => threonine (M00018)
Coenzyme A biosynthesis, pantothenate => CoA (M00120)
Heme biosynthesis, plants and bacteria, glutamate => heme (M00121)
Cobalamin biosynthesis, cobyrinate a,c-diamide => cobalamin (M00122)
Biotin biosynthesis, pimeloyl-ACP/CoA => biotin (M00123)
C5 isoprenoid biosynthesis, non-mevalonate pathway (M00096)
Lycopene biosynthesis, geranylgeranyl-PP => lycopene (M00097)
Propanoyl-CoA metabolism, propanoyl-CoA => succinyl-CoA (M00741)
Assimilatory sulfate reduction, sulfate => H2S (M00176)
Trans-cinnamate degradation, trans-cinnamate => acetyl-CoA (M00545)
Purine degradation, xanthine => urea (M00546)
Cytochrome bc1 complex respiratory unit (M00151)
Cytochrome c oxidase, prokaryotes (M00155)
Betaine biosynthesis, choline => betaine (M00555)
Glycine cleavage system (M00621)
Galactose degradation, Leloir pathway, galactose => alpha-D-glucose-1P (M00632)
UDP-Gal biosynthesis, Gal => UDP-Gal (M00554)
Isoleucine biosynthesis, threonine => 2-oxobutanoate => isoleucine (M00570)
F-type ATPase, prokaryotes and chloroplasts (M00157)
Leucine biosynthesis, 2-oxoisovalerate => 2-oxoisocaproate (M00432)
Pyruvate oxidation, pyruvate => acetyl-CoA (M00307)
beta-Oxidation (M00087)
Phosphatidylcholine (PC) biosynthesis, PE => PC (M00091)
Phosphatidylethanolamine (PE) biosynthesis, PA => PS => PE (M00093)
9-membered enediyne core biosynthesis, malonyl-CoA => 3-hydroxyhexadeca-4,6,8,10,12,14-hexaenoyl-ACP => 9-membered enediyne core (M00824)
Arginine biosynthesis, ornithine => arginine (M00844)
Siroheme biosynthesis, glutamyl-tRNA => siroheme (M00846)
dTDP-L-Rha biosynthesis, Glc-1P => dTDP-L-Rha (M00793)
Glycogen biosynthesis, glucose-1P => glycogen/starch (M00854)
Lipoic acid biosynthesis, plants and bacteria, octanoyl-ACP => dihydrolipoyl-E2/H (M00881)
Pyrimidine deoxyribonucleotide biosynthesis, UDP => dTTP (M00938)
Proline degradation, proline => glutamate (M00970)
Proline metabolism (M00972)
Lysine degradation, bacteria, L-lysine => glutarate => succinate/acetyl-CoA (M00957)
Guanine ribonucleotide degradation, GMP => Urate (M00959)
Heme biosynthesis, bacteria, glutamyl-tRNA => coproporphyrin III => heme (M00926)
UDP-GlcNAc biosynthesis, prokaryotes, Fru-6P => UDP-GlcNAc (M00909)
Adenine ribonucleotide degradation, AMP => Urate (M00958)
Pyridoxal phosphate biosynthesis, R5P + glyceraldehyde-3P + glutamine => pyridoxal-P (M00916)
UDP-MurNAc biosynthesis, Fru-6P => UDP-MurNAc (M00995)
Ornithine-ammonia cycle (M00978)
Galactofuranan biosynthesis, decaprenyl phosphate + UDP-GlcNAc (+ dTDP-Rha/UDP-Galf) => GL-5 (M00888)
GDP-D-Rha4N biosynthesis, Fru-6P => GDP-D-Rha4N (M01006)
UDP-Galf biosynthesis, UDP-Glc => UDP-Galf (M01004)
GDP-Man biosynthesis, Fru-6P => GDP-Man (M01000)

[Related pathways]
Glycolysis / Gluconeogenesis; Citrate cycle (TCA cycle); Pentose phosphate pathway; Pentose and glucuronate interconversions; Fructose and mannose metabolism; Galactose metabolism; Ascorbate and aldarate metabolism; Fatty acid biosynthesis; Fatty acid degradation; Secondary bile acid biosynthesis; Ubiquinone and other terpenoid-quinone biosynthesis; Oxidative phosphorylation; Arginine biosynthesis; Purine metabolism; Pyrimidine metabolism; Alanine, aspartate and glutamate metabolism; Glycine, serine and threonine metabolism; Monobactam biosynthesis; Cysteine and methionine metabolism; Valine, leucine and isoleucine degradation; Valine, leucine and isoleucine biosynthesis; Lysine biosynthesis; Lysine degradation; Penicillin and cephalosporin biosynthesis; Arginine and proline metabolism; Carbapenem biosynthesis; Histidine metabolism; Tyrosine metabolism; Phenylalanine metabolism; Chlorocyclohexane and chlorobenzene degradation; Benzoate degradation; Fluorobenzoate degradation; Tryptophan metabolism; Phenylalanine, tyrosine and tryptophan biosynthesis; Novobiocin biosynthesis; beta-Alanine metabolism; Taurine and hypotaurine metabolism; Selenocompound metabolism; Cyanoamino acid metabolism; D-Amino acid metabolism; Glutathione metabolism; Starch and sucrose metabolism; Other glycan degradation; Other types of O-glycan biosynthesis; Mannose type O-glycan biosynthesis; Amino sugar and nucleotide sugar metabolism; Streptomycin biosynthesis; Polyketide sugar unit biosynthesis; Acarbose and validamycin biosynthesis; Lipopolysaccharide biosynthesis; O-Antigen nucleotide sugar biosynthesis; O-Antigen repeat unit biosynthesis; Exopolysaccharide biosynthesis; Peptidoglycan biosynthesis; Teichoic acid biosynthesis; Glycerolipid metabolism; Inositol phosphate metabolism; Glycerophospholipid metabolism; Ether lipid metabolism; alpha-Linolenic acid metabolism; Sphingolipid metabolism; Pyruvate metabolism; Dioxin degradation; Xylene degradation; Toluene degradation; Chloroalkane and chloroalkene degradation; Naphthalene degradation; Aminobenzoate degradation; Glyoxylate and dicarboxylate metabolism; Nitrotoluene degradation; Propanoate metabolism; Styrene degradation; Butanoate metabolism; C5-Branched dibasic acid metabolism; One carbon pool by folate; Methane metabolism; Carbon fixation by Calvin cycle; Other carbon fixation pathways; Thiamine metabolism; Riboflavin metabolism; Vitamin B6 metabolism; Nicotinate and nicotinamide metabolism; Pantothenate and CoA biosynthesis; Biotin metabolism; Lipoic acid metabolism; Folate biosynthesis; Atrazine degradation; Porphyrin metabolism; Terpenoid backbone biosynthesis; Limonene degradation; Carotenoid biosynthesis; Pinene, camphor and geraniol degradation; Sesquiterpenoid and triterpenoid biosynthesis; Nitrogen metabolism; Sulfur metabolism; Caprolactam degradation; Degradation of flavonoids; Steroid degradation; Biosynthesis of various antibiotics; Biosynthesis of various plant secondary metabolites; Biosynthesis of unsaturated fatty acids; Biosynthesis of ansamycins; Biosynthesis of vancomycin group antibiotics; Biosynthesis of type II polyketide backbone; Biosynthesis of type II polyketide products; Biosynthesis of enediyne antibiotics
